Pentose phosphate pathway in an organism or community that the file does not name
Subsystem of iNJ661_middlebrook_ficha2 (rocobull/Trabalho_BS_Grupo1), a genome-scale metabolic model of an organism or community that the file does not name. It holds 9 reactions.
The model file names no subsystems; reactions are grouped by the subsystem or pathway that their identifiers have in BiGG, VMH, KEGG or MetaCyc, so a group may be only a fragment of its pathway.

1. arabinose isomerase
   D-Arabinose <=> D-Ribulose  (cytoplasm)

2. glucose 6-phosphate dehydrogenase
   D-Glucose 6-phosphate + Nicotinamide adenine dinucleotide phosphate => 6-phospho-D-glucono-1,5-lactone + H+ + Nicotinamide adenine dinucleotide phosphate - reduced  (cytoplasm)

3. 6-phosphogluconolactonase, EC 3.1.1.31
   6-phospho-D-glucono-1,5-lactone + H2O => 6-Phospho-D-gluconate + H+  (cytoplasm)

4. phosphogluconate dehydrogenase, EC 1.1.1.351, 1.1.1.44
   6-Phospho-D-gluconate + Nicotinamide adenine dinucleotide phosphate => CO2 + Nicotinamide adenine dinucleotide phosphate - reduced + D-Ribulose 5-phosphate  (cytoplasm)

5. ribulose 5-phosphate 3-epimerase, EC 5.1.3.1
   D-Ribulose 5-phosphate <=> D-Xylulose 5-phosphate  (cytoplasm)

6. transketolase, EC 2.2.1.1
   alpha-D-Ribose 5-phosphate + D-Xylulose 5-phosphate <=> Glyceraldehyde 3-phosphate + Sedoheptulose 7-phosphate  (cytoplasm)

7. transaldolase, EC 2.2.1.2
   Glyceraldehyde 3-phosphate + Sedoheptulose 7-phosphate <=> D-Erythrose 4-phosphate + D-Fructose 6-phosphate  (cytoplasm)

8. transketolase, EC 2.2.1.1
   D-Erythrose 4-phosphate + D-Xylulose 5-phosphate <=> D-Fructose 6-phosphate + Glyceraldehyde 3-phosphate  (cytoplasm)

9. ribose-5-phosphate isomerase, EC 5.3.1.6
   alpha-D-Ribose 5-phosphate <=> D-Ribulose 5-phosphate  (cytoplasm)